Histidine metabolism in an organism or community that the file does not name
Subsystem of Methylacidiphylum fumariolicum Pic - GEMv1.0.2 (cristalzucsd/Methylacidiphilum_fumariolicum), a genome-scale metabolic model of an organism or community that the file does not name. It holds 10 reactions and 9 genes.
The model file names no subsystems; reactions are grouped by the subsystem or pathway that their identifiers have in BiGG, VMH, KEGG or MetaCyc, so a group may be only a fragment of its pathway.

1. Phosphoribosyl-ATP pyrophosphatase, EC 3.6.1.31
   1-(5-phospho-beta-D-ribosyl)-ATP + H2O <-> 1-(5-phospho-beta-D-ribosyl)-AMP + diphosphate + H+  (cytosol)
   Rhea 22829; KEGG R04035; MetaNetX MNXR146121

2. Phosphoribosyl-AMP cyclohydrolase, EC 3.5.4.19
   1-(5-phospho-beta-D-ribosyl)-AMP + H2O <-> 1-(5-phospho-beta-D-ribosyl)-5-[(5-phosphoribosylamino)methylideneamino]imidazole-4-carboxamide  (cytosol)
   Genes: hisI [KZZ20_RS10220]
   Rhea 20050; KEGG R04037; MetaNetX MNXR146119

3. 1-(5-phosphoribosyl)-5-[(5-phosphoribosylamino)methylideneamino)imidazole-4-carboxamide isomerase, EC 5.3.1.16
   1-(5-phospho-beta-D-ribosyl)-5-[(5-phosphoribosylamino)methylideneamino]imidazole-4-carboxamide <-> phosphoribulosylformimino-AICAR-phosphate  (cytosol)
   Genes: hisA [KZZ20_RS03785]
   Rhea 15470; KEGG R04640; MetaNetX MNXR103169

4. Imidazole-glycerol-3-phosphate synthase, EC 4.3.2.10
   L-glutamine + phosphoribulosylformimino-AICAR-phosphate -> 5-amino-1-(5-phospho-D-ribosyl)imidazole-4-carboxamide + D-erythro-1-(imidazol-4-yl)-glycerol 3-phosphate + L-glutamate + H+  (cytosol)
   Genes: hisH [KZZ20_RS03780] or hisF [KZZ20_RS00185]
   Rhea 24793; KEGG R04558; MetaNetX MNXR188249

5. Imidazoleglycerol-phosphate dehydratase, EC 4.2.1.19
   D-erythro-1-(imidazol-4-yl)-glycerol 3-phosphate <-> 3-(imidazol-4-yl)-2-oxopropyl phosphate + H2O  (cytosol)
   Genes: hisB [KZZ20_RS00130]
   Rhea 11041; KEGG R03457; MetaNetX MNXR100813

6. Histidinol-phosphate transaminase, EC 2.6.1.9
   L-histidinol phosphate + 2-oxoglutarate <-> L-glutamate + 3-(imidazol-4-yl)-2-oxopropyl phosphate  (cytosol)
   Genes: hisC [KZZ20_RS00815]
   Rhea 23747; KEGG R03243; MetaNetX MNXR95852

7. Histidinol-phosphatase, EC 3.1.3.15
   L-histidinol phosphate + H2O <-> histidinol + phosphate  (cytosol)
   Rhea 14466; KEGG R03013; MetaNetX MNXR100642

8. Histidinol dehydrogenase, EC 1.1.1.23
   histidinol + 2 NAD+ + H2O <-> L-histidine + 2 NADH + 3 H+  (cytosol)
   Genes: hisD [KZZ20_RS00995]
   Rhea 20641; KEGG R01158; MetaNetX MNXR100587

9. Phosphoribosylpyrophosphate synthetase, EC 2.7.6.1
   ATP + α-D-ribose 5-phosphate -> AMP + H+ + 5-phospho-alpha-D-ribose 1-diphosphate  (cytosol)
   Genes: KZZ20_RS03325
   Rhea 15612; KEGG R01049; MetaNetX MNXR146142

10. ATP phosphoribosyltransferase, EC 2.4.2.17
   1-(5-phospho-beta-D-ribosyl)-ATP + diphosphate <-> ATP + 5-phospho-alpha-D-ribose 1-diphosphate  (cytosol)
   Genes: hisG [KZZ20_RS02830]
   Rhea 18476; KEGG R01071; MetaNetX MNXR153057

Genes: hisD, hisI, KZZ20_RS03325, hisG, hisA, hisC, hisH, hisF, hisB